Glyoxylate and dicarboxylate metabolism in Escherichia coli BW2952
Subsystem of AGORA2 Escherichia coli BW2952, a genome-scale metabolic model of Escherichia coli BW2952, version 2.01. It holds 21 reactions and 43 genes.

reaction | equation | compartment | EC | gene rule | PMID
2H3OGL: 2-Hydroxy-3-oxoadipate glyoxylate-lyase (carboxylating) | 2-Hydroxy-3-oxoadipate + Carbon dioxide ⇌ 2-Oxoglutarate + glyoxylate + proton | cytosol | - | BWG_RS11265 | -
GLXCL: glyoxalate carboligase | 2 glyoxylate + proton → 2-Hydroxy-3-oxopropanoate + Carbon dioxide | cytosol | 4.1.1.47 | BWG_RS02140 or WP_001096881.1 | -
HPYRI: hydroxypyruvate isomerase | 3-hydroxypyruvate ⇌ 2-Hydroxy-3-oxopropanoate | cytosol | 5.3.1.22 | WP_000943544.1 or WP_001136934.1 or BWG_RS02145 or BWG_RS13695 | -
TRSAR: tartronate semialdehyde reductase irreversible | 2-Hydroxy-3-oxopropanoate + proton + Nicotinamide adenine dinucleotide - reduced → D-glycerate + Nicotinamide adenine dinucleotide | cytosol | - | (WP_001303675.1 or BWG_RS02150 or WP_000765839.1 or BWG_RS15660) or (WP_000765839.1 or BWG_RS15660 or BWG_RS02150 or WP_001303675.1) | -
GLYCK2: Glycerate Kinase | ATP + D-glycerate → D-Glycerate 2-phosphate + ADP + proton | cytosol | 2.7.1.165, 2.7.1.31 | BWG_RS08025 or WP_000789751.1 or BWG_RS12055 | -
TRSARry: tartronate semialdehyde reductase, NADP | 2-Hydroxy-3-oxopropanoate + proton + Nicotinamide adenine dinucleotide phosphate - reduced ⇌ D-glycerate + Nicotinamide adenine dinucleotide phosphate | cytosol | 1.1.1.60 | (BWG_RS02150 or BWG_RS15660 or WP_000765839.1 or WP_001303675.1) or (WP_001303675.1 or BWG_RS02150 or BWG_RS15660 or WP_000765839.1) | -
GLXO1: Glyoxylate Oxidase | glyoxylate + Water + Nicotinamide adenine dinucleotide → 2 proton + Nicotinamide adenine dinucleotide - reduced + oxalate(2-) | cytosol | - | WP_000153502.1 or WP_000183980.1 | -
GLXS: Glyoxylate synthase, reversible | Coenzyme A + proton + L-malate ⇌ Acetyl-CoA + glyoxylate + Water | cytosol | 2.3.3.9 | 595496.3.2953_45.peg or 595496.3.4010_44.peg | -
FDH: Formate Dehydrogenase | Formate + Nicotinamide adenine dinucleotide → Carbon dioxide + Nicotinamide adenine dinucleotide - reduced | cytosol | 1.2.1.2 | BWG_RS07200 or (BWG_RS07190 or BWG_RS07185) or BWG_RS07195 or BWG_RS07330 or (BWG_RS19695 or BWG_RS19690) or BWG_RS19680 or BWG_RS19685 or BWG_RS19700 or WP_000115943.1 | -
FORAHL: Formamide hydro-lyase | Formamide ⇌ hydrogen cyanide + Water | cytosol | - | WP_001199390.1 | -
GCALDDr: Glycolaldehyde dehydrogenase | glycolaldehyde + Water + Nicotinamide adenine dinucleotide ⇌ glycolate + 2 proton + Nicotinamide adenine dinucleotide - reduced | cytosol | 1.2.1.21 | BWG_RS06880 | -
GLYCTO1: Glycolate oxidase | glycolate + O2 → glyoxylate + Hydrogen peroxide | cytosol | 1.1.3.15 | (WP_000026117.1 or WP_000943100.1) or (BWG_RS14930 and unknown gene) | -
GLYCTO2: Glycolate oxidase | glycolate + Ubiquinone-8 → glyoxylate + Ubiquinol-8 | cytosol | 1.1.3.15 | BWG_RS14920 and BWG_RS14930 and BWG_RS14925 | -
GLYCTO3: Glycolate oxidase | glycolate + Menaquinone 8 → glyoxylate + Menaquinol 8 | cytosol | 1.1.3.15 | BWG_RS14920 and BWG_RS14925 and BWG_RS14930 | -
GLYCTO4: Glycolate oxidase | 2-Demethylmenaquinone 8 + glycolate → 2-Demethylmenaquinol 8 + glyoxylate | cytosol | 1.1.3.15 | BWG_RS14920 and BWG_RS14925 and BWG_RS14930 | -
LCARS: lacaldehyde reductase (S-propane-1,2-diol forming) | proton + (S)-lactaldehyde + Nicotinamide adenine dinucleotide - reduced ⇌ (S)-propane-1,2-diol + Nicotinamide adenine dinucleotide | cytosol | 1.1.1.77 | (BWG_RS14015 or WP_000013588.1) or (BWG_RS14015 or WP_000013588.1) | -
PGLYCP: Phosphoglycolate Phosphatase | 2-phosphonatoglycolate(3-) + Water → glycolate + hydrogenphosphate | cytosol | 3.1.3.18 | BWG_RS16995 or WP_001031729.1 | -
TARCGLYLi: (R,R)-tartrate carboxy-lyase (D-glycerate-forming), irreversible | proton + L-tartrate → Carbon dioxide + D-glycerate | cytosol | - | BWG_RS08880 and BWG_RS08880 | -
TARTD: L(+)-tartrate dehydratase | L-tartrate → Water + Oxaloacetate | cytosol | 4.2.1.32 | BWG_RS15360 or BWG_RS15355 | -
TARTRDH: tartrate dehydrogenase | Nicotinamide adenine dinucleotide + L-tartrate ⇌ proton + Nicotinamide adenine dinucleotide - reduced + Oxaloglycolate | cytosol | 1.1.1.93 | (BWG_RS08880 and BWG_RS08880) or BWG_RS08880 | -
TARTRDH2: meso-Tartaric acid:NAD+ oxidoreductase | Nicotinamide adenine dinucleotide + meso-Tartrate ⇌ proton + Nicotinamide adenine dinucleotide - reduced + Oxaloglycolate | cytosol | 1.1.1.93 | (BWG_RS08880 and BWG_RS08880) or BWG_RS08880 | -